Ascorbate and aldarate metabolism in Escherichia coli 180200
Subsystem of AGORA2 Escherichia coli 180200, a genome-scale metabolic model of Escherichia coli 180200, version 2.01. It holds 8 reactions and 12 genes.

1. 2-Dehydro-3-deoxy-L-arabinonate hydro-lyase (2DDPENTHL), EC 4.2.1.43
   2-Dehydro-3-deoxy-L-pentonate -> 2,5-Dioxopentanoate + Water  (cytosol)
   Genes: EC180200_RS12840 or WP_001390383.1

2. L-ascorbate 6-phosphate lactonase (ASCBPL), EC 3.1.1.-
   L-ascorbate-6-phosphate + Water -> 3-keto-L-gulonate-6-phosphate + proton  (cytosol)
   Genes: EC180200_RS24555

3. galactarate dehydratase (GALCTD), EC 4.2.1.42
   D-Galactarate -> 5-Dehydro-4-deoxy-D-glucarate + Water  (cytosol)
   Genes: WP_000699447.1 or EC180200_RS22330 or WP_001226604.1 or EC180200_RS12780

4. 5-dehydro-4-deoxyglucarate aldolase (GLCRAL), EC 4.1.2.20
   5-Dehydro-4-deoxy-D-glucarate -> 2-Hydroxy-3-oxopropanoate + Pyruvate  (cytosol)
   Genes: EC180200_RS18895

5. 2-dehydro-3-deoxyglucarate aldolase (EC 4.1.2.20) (2DH3DGLCA)
   2-Hydroxy-3-oxopropanoate + Pyruvate <-> 2-Dehydro-3-deoxy-D-glucarate  (cytosol)
   Genes: EC180200_RS18895

6. glucarate dehydratase (GLCRD), EC 4.2.1.40
   D-glucarate(2-) -> 5-Dehydro-4-deoxy-D-glucarate + Water  (cytosol)
   Genes: WP_000098237.1 or WP_000211758.1 or EC180200_RS16465

7. D-glucarate hydro-lyase (GLCRHL), EC 4.2.1.40
   D-glucarate(2-) -> 2-Dehydro-3-deoxy-D-glucarate + Water  (cytosol)
   Genes: EC180200_RS16465 or WP_000098237.1 or WP_000211758.1

8. L-Gulono-1,4-lactone lactonohydrolase (LGCN14LACH)
   L-gulono-1,4-lactone + Water <-> L-gulonate + proton  (cytosol)
   Genes: WP_000635545.1

Genes: EC180200_RS12840, WP_001390383.1, EC180200_RS18895, EC180200_RS24555, WP_000699447.1, EC180200_RS22330, WP_001226604.1, EC180200_RS12780, WP_000098237.1, WP_000211758.1, EC180200_RS16465, WP_000635545.1